One subsystem of Lactobacillus salivarius strain ZLS006 (Tjmoutinho/Lactobacillus), a genome-scale metabolic model of Ligilactobacillus salivarius: 7 reactions and 4 genes.
The model file names no subsystems; reactions are grouped by the subsystem or pathway that their identifiers have in BiGG, VMH, KEGG or MetaCyc, so a group may be only a fragment of its pathway.

reaction | equation | compartment | EC | gene rule | PMID
N6-Acetyl-LL-2,6-diaminoheptanedioate amidohydrolase | H2O + N-acetyl-LL-2,6-diaminopimelate <=> Acetate + LL-2,6-Diaminopimelate | cytosol | 3.5.1.47 | 1624__SBML_DOTOSBML_DOT__peg_._1365 | -
LL-2,6-Diaminoheptanedioate 2-epimerase | LL-2,6-Diaminopimelate <=> meso-2,6-Diaminopimelate | cytosol | 5.1.1.7 | 1624__SBML_DOTOSBML_DOT__peg_._933 | -
meso-2,6-diaminoheptanedioate carboxy-lyase (L-lysine-forming) | H+ + meso-2,6-Diaminopimelate <=> CO2 + L-Lysine | cytosol | 4.1.1.20 | 1624__SBML_DOTOSBML_DOT__peg_._810 | -
UDP-N-acetylmuramoyl-L-alanyl-D-glutamate:(L)-meso-2,6-diaminoheptanedioate gamma-ligase (ADP-forming) | ATP + meso-2,6-Diaminopimelate + UDP-N-acetylmuramoyl-L-alanyl-D-glutamate => ADP + Phosphate + H+ + UDP-N-acetylmuramoyl-L-alanyl-D-gamma-glutamyl-meso-2-6-diaminopimelate | cytosol | 6.3.2.13 | - | -
UDP-N-acetylmuramoyl-L-alanyl-D-glutamyl-meso-2,6-diaminoheptanedioate:D-alanyl-D-alanine ligase(ADP-forming) | ATP + Ala-Ala + UDP-N-acetylmuramoyl-L-alanyl-D-gamma-glutamyl-meso-2-6-diaminopimelate => ADP + Phosphate + H+ + UDP-N-acetylmuramoyl-L-alanyl-D-glutamyl-6-carboxy-L-lysyl-D-alanyl- D-alanine | cytosol | 6.3.2.10, 6.3.2.15 | - | -
rxn03012 | L-2-Amino-6-oxopimelate => H2O + H+ + tetrahydrodipicolinate | cytosol | 3.5.99.- | - | -
Acetyl-CoA:L-2,3,4,5-tetrahydrodipicolinate N2-acetyltransferase | H2O + Acetyl-CoA + tetrahydrodipicolinate <=> CoA + L-2-Acetamido-6-oxopimelate | cytosol | 2.3.1.89 | 1624__SBML_DOTOSBML_DOT__peg_._1366 | -

Genes: 1624__SBML_DOTOSBML_DOT__peg_._1366, 1624__SBML_DOTOSBML_DOT__peg_._933, 1624__SBML_DOTOSBML_DOT__peg_._1365, 1624__SBML_DOTOSBML_DOT__peg_._810

Subsystem: Lysine biosynthesis